Saccharomyces_cerevisiae (Yeast-Species-GEMs, yeastGEM): Peroxisome
Organism: Saccharomyces cerevisiae
92 reactions and 21 genes.

1. acetyl-CoA C-acyltransferase (palmitoyl-CoA), EC 2.3.1.16
   3-oxooctadecanoyl-CoA + CoA -> acetyl-CoA + palmitoyl-CoA  (peroxisome)
   Genes: POT1

2. carnitine O-acetyltransferase, EC 2.3.1.7
   (R)-carnitine + acetyl-CoA -> CoA + O-acetylcarnitine  (peroxisome)
   Genes: CAT2

3. acyl-CoA oxidase (hexadecanoyl-CoA), EC 1.3.3.6
   oxygen + palmitoyl-CoA -> hexadec-2-enoyl-CoA + hydrogen peroxide  (peroxisome)
   Genes: POX1

4. fatty-acid--CoA ligase (hexadecanoate), EC 6.2.1.3
   ATP + CoA + palmitate <-> AMP + diphosphate + palmitoyl-CoA  (peroxisome)
   Genes: FAA2

5. acetyl-CoA C-acyltransferase (tetracosanoyl-CoA), EC 2.3.1.16
   3-oxohexacosanoyl-CoA + CoA -> acetyl-CoA + tetracosanoyl-CoA  (peroxisome)
   Genes: POT1

6. acyl-CoA oxidase (tetracosanoyl-CoA), EC 1.3.3.6
   oxygen + tetracosanoyl-CoA -> hydrogen peroxide + trans-tetracos-2-enoyl-CoA  (peroxisome)
   Genes: POX1

7. acetyl-CoA C-acyltransferase (myristoyl-CoA), EC 2.3.1.16
   3-oxopalmitoyl-CoA + CoA -> acetyl-CoA + myristoyl-CoA  (peroxisome)
   Genes: POT1

8. acyl-CoA oxidase (tetradecanoyl-CoA), EC 1.3.3.6
   myristoyl-CoA + oxygen -> hydrogen peroxide + trans-tetradec-2-enoyl-CoA  (peroxisome)
   Genes: POX1

9. fatty-acid--CoA ligase (tetradecanoate), EC 6.2.1.3
   ATP + CoA + myristate <-> AMP + diphosphate + myristoyl-CoA  (peroxisome)
   Genes: FAA2

10. acetyl-CoA C-acyltransferase (lauroyl-CoA), EC 2.3.1.16
   3-oxotetradecanoyl-CoA + CoA -> acetyl-CoA + lauroyl-CoA  (peroxisome)
   Genes: POT1

11. acyl-CoA oxidase (dodecanoyl-CoA), EC 1.3.3.6
   lauroyl-CoA + oxygen -> hydrogen peroxide + trans-dodec-2-enoyl-CoA  (peroxisome)
   Genes: POX1

12. fatty-acid--CoA ligase (dodecanoate), EC 6.2.1.3
   ATP + CoA + laurate <-> AMP + diphosphate + lauroyl-CoA  (peroxisome)
   Genes: FAA2

13. acetyl-CoA C-acyltransferase (octanoyl-CoA), EC 2.3.1.16
   3-oxodecanoyl-CoA + CoA -> acetyl-CoA + octanoyl-CoA  (peroxisome)
   Genes: POT1

14. fatty-acid--CoA ligase (octanoate), EC 6.2.1.3
   ATP + CoA + octanoate <-> AMP + diphosphate + octanoyl-CoA  (peroxisome)
   Genes: FAA2

15. acyl-CoA oxidase (octanoyl-CoA), EC 1.3.3.6
   octanoyl-CoA + oxygen -> hydrogen peroxide + trans-oct-2-enoyl-CoA  (peroxisome)
   Genes: POX1

16. acetyl-CoA C-acyltransferase (decanoyl-CoA), EC 2.3.1.16
   3-oxolauroyl-CoA + CoA -> acetyl-CoA + decanoyl-CoA  (peroxisome)
   Genes: POT1

17. acyl-CoA oxidase (decanoyl-CoA), EC 1.3.3.6
   decanoyl-CoA + oxygen -> hydrogen peroxide + trans-dec-2-enoyl-CoA  (peroxisome)
   Genes: POX1

18. fatty-acid--CoA ligase (decanoate), EC 6.2.1.3
   ATP + CoA + decanoate <-> AMP + decanoyl-CoA + diphosphate  (peroxisome)
   Genes: FAA2

19. alanine glyoxylate aminotransferase, EC 2.6.1.44
   glyoxylate + L-alanine -> L-glycine + pyruvate  (cytoplasm)
   Genes: AGX1

20. carnitine O-acetyltransferase, EC 2.3.1.7
   (R)-carnitine + acetyl-CoA -> CoA + O-acetylcarnitine  (cytoplasm)
   Genes: YAT1 or YAT2

21. carnitine O-acetyltransferase, EC 2.3.1.7
   CoA + O-acetylcarnitine -> (R)-carnitine + acetyl-CoA  (mitochondrion)
   Genes: CAT2

22. catalase, EC 1.11.1.6
   2 hydrogen peroxide -> 2 H2O + oxygen  (cytoplasm)
   Genes: CTT1

23. catalase, EC 1.11.1.6
   2 hydrogen peroxide -> 2 H2O + oxygen  (peroxisome)
   Genes: CTA1

24. isocitrate dehydrogenase (NADP), EC 1.1.1.42
   isocitrate + NADP(+) <-> 2-oxoglutarate + CO2 + NADPH  (cytoplasm)
   Genes: IDP2

25. mevalonate kinase (atp), EC 2.7.1.36
   (R)-mevalonate + ATP -> (R)-5-phosphomevalonic acid + ADP + H+  (cytoplasm)
   Genes: ERG12

26. mevalonate kinase (ctp), EC 2.7.1.36
   (R)-mevalonate + CTP -> (R)-5-phosphomevalonic acid + CDP + H+  (cytoplasm)
   Genes: ERG12

27. mevalonate kinase (gtp), EC 2.7.1.36
   (R)-mevalonate + GTP -> (R)-5-phosphomevalonic acid + GDP + H+  (cytoplasm)
   Genes: ERG12

28. mevalonate kinase (UTP), EC 2.7.1.36
   (R)-mevalonate + UTP -> (R)-5-phosphomevalonic acid + H+ + UDP  (cytoplasm)
   Genes: ERG12

29. NAD diphosphatase, EC 3.6.1.22
   H2O + NAD -> AMP + 2 H+ + NMN  (peroxisome)
   Genes: NPY1

30. isocitrate dehydrogenase, EC 1.1.1.42
   isocitrate + NADP(+) -> 2-oxoglutarate + CO2 + NADPH  (mitochondrion)
   Genes: IDP1

31. fatty-acid--CoA ligase (dodecanoate), ER membrane, EC 6.2.1.3
   CoA + ATP + laurate <-> lauroyl-CoA + AMP + diphosphate  (endoplasmic reticulum membrane)
   Genes: FAA1

32. fatty-acid--CoA ligase (tetradecanoate), ER membrane, EC 6.2.1.3
   CoA + ATP + myristate <-> myristoyl-CoA + AMP + diphosphate  (endoplasmic reticulum membrane)
   Genes: FAA4 or FAA1

33. fatty-acid--CoA ligase (hexadecanoate), ER membrane, EC 6.2.1.3
   CoA + ATP + palmitate <-> palmitoyl-CoA + AMP + diphosphate  (endoplasmic reticulum membrane)
   Genes: FAA4 or FAA1

34. fatty-acid--CoA ligase (hexadecenoate), ER membrane, EC 6.2.1.3
   CoA + ATP + palmitoleate <-> palmitoleoyl-CoA(4-) + AMP + diphosphate  (endoplasmic reticulum membrane)
   Genes: FAA4 or FAA1

35. fatty-acid--CoA ligase (octadecanoate), ER membrane, EC 6.2.1.3
   CoA + ATP + stearate <-> stearoyl-CoA + AMP + diphosphate  (endoplasmic reticulum membrane)
   Genes: FAA4 or FAA1

36. fatty-acid--CoA ligase (octadecenoate), ER membrane, EC 6.2.1.3
   CoA + ATP + oleate <-> oleoyl-CoA + AMP + diphosphate  (endoplasmic reticulum membrane)
   Genes: FAA4 or FAA1

37. fatty-acid--CoA ligase (dodecanoate), lipid particle, EC 6.2.1.3
   CoA + ATP + laurate <-> diphosphate + AMP + lauroyl-CoA  (lipid particle)
   Genes: FAA1

38. fatty-acid--CoA ligase (tetradecanoate), lipid particle, EC 6.2.1.3
   CoA + ATP + myristate <-> diphosphate + AMP + myristoyl-CoA  (lipid particle)
   Genes: FAA4 or FAA1

39. fatty-acid--CoA ligase (hexadecanoate), lipid particle, EC 6.2.1.3
   CoA + ATP + palmitate <-> diphosphate + AMP + palmitoyl-CoA  (lipid particle)
   Genes: FAA4 or FAA1

40. fatty-acid--CoA ligase (hexadecenoate), lipid particle, EC 6.2.1.3
   CoA + ATP + palmitoleate <-> diphosphate + AMP + palmitoleoyl-CoA(4-)  (lipid particle)
   Genes: FAA4 or FAA1

41. fatty-acid--CoA ligase (octadecanoate), lipid particle, EC 6.2.1.3
   CoA + ATP + stearate <-> diphosphate + AMP + stearoyl-CoA  (lipid particle)
   Genes: FAA4 or FAA1

42. fatty-acid--CoA ligase (octadecenoate), lipid particle, EC 6.2.1.3
   CoA + ATP + oleate <-> diphosphate + AMP + oleoyl-CoA  (lipid particle)
   Genes: FAA4 or FAA1

43. fatty-acid--CoA ligase (hexadecenoate), peroxisome, EC 6.2.1.3
   ATP + CoA + palmitoleate <-> AMP + diphosphate + palmitoleoyl-CoA(4-)  (peroxisome)
   Genes: FAA2

44. acyl-CoA oxidase (palmitoleoyl-CoA), EC 1.3.3.6
   oxygen + palmitoleoyl-CoA(4-) -> hydrogen peroxide + trans-2,cis-9-hexadecadienoyl-CoA  (peroxisome)
   Genes: POX1

45. fatty-acid--CoA ligase (octadecanoate), peroxisome, EC 6.2.1.3
   ATP + CoA + stearate <-> AMP + diphosphate + stearoyl-CoA  (peroxisome)
   Genes: FAA2

46. acyl-CoA oxidase (octadecanoyl-CoA), EC 1.3.3.6
   oxygen + stearoyl-CoA -> hydrogen peroxide + trans-octadec-2-enoyl-CoA  (peroxisome)
   Genes: POX1

47. fatty-acid--CoA ligase (octadecenoate), peroxisome, EC 6.2.1.3
   ATP + CoA + oleate <-> AMP + diphosphate + oleoyl-CoA  (peroxisome)
   Genes: FAA2

48. acyl-CoA oxidase (oleoyl-CoA), EC 1.3.3.6
   oleoyl-CoA + oxygen -> hydrogen peroxide + trans-2,cis-9-octadecadienoyl-CoA  (peroxisome)
   Genes: POX1

49. fatty-acid--CoA ligase (arachidate), cell envelope, EC 6.2.1.3
   ATP + CoA + arachidate <-> AMP + diphosphate + icosanoyl-CoA  (cell envelope)
   Genes: FAA3

50. fatty-acid--CoA ligase (behenate), cell envelope, EC 6.2.1.3
   ATP + CoA + behenate <-> AMP + diphosphate + docosanoyl-CoA  (cell envelope)
   Genes: FAA3

51. fatty-acid--CoA ligase (lignoceric acid), cell envelope, EC 6.2.1.3
   ATP + CoA + lignoceric acid <-> AMP + diphosphate + tetracosanoyl-CoA  (cell envelope)
   Genes: FAA3

52. fatty-acid--CoA ligase (cerotic acid), cell envelope, EC 6.2.1.3
   ATP + CoA + cerotic acid <-> AMP + diphosphate + hexacosanoyl-CoA  (cell envelope)
   Genes: FAA3

53. acetyl-CoA C-acyltransferase (acetyl-CoA), EC 2.3.1.16
   CoA + acetoacetyl-CoA -> 2 acetyl-CoA  (peroxisome)
   Genes: POT1

54. acetyl-CoA C-acyltransferase (butanoyl-CoA), EC 2.3.1.16
   CoA + 3-oxohexanoyl-CoA -> acetyl-CoA + butanoyl-CoA  (peroxisome)
   Genes: POT1

55. acyl-CoA oxidase (butanoyl-CoA), EC 1.3.3.6
   oxygen + butanoyl-CoA -> hydrogen peroxide + but-2-enoyl-CoA  (peroxisome)
   Genes: POX1

56. acetyl-CoA C-acyltransferase (hexanoyl-CoA), EC 2.3.1.16
   CoA + 3-oxooctanoyl-CoA -> acetyl-CoA + hexanoyl-CoA  (peroxisome)
   Genes: POT1

57. acyl-CoA oxidase (hexanoyl-CoA), EC 1.3.3.6
   oxygen + hexanoyl-CoA -> hydrogen peroxide + trans-hex-2-enoyl-CoA  (peroxisome)
   Genes: POX1

58. acetyl-CoA C-acyltransferase (stearoyl-CoA), EC 2.3.1.16
   CoA + 3-oxoicosanoyl-CoA -> acetyl-CoA + stearoyl-CoA  (peroxisome)
   Genes: POT1

59. acetyl-CoA C-acyltransferase (icosanoyl-CoA), EC 2.3.1.16
   CoA + 3-oxodocosanoyl-CoA -> acetyl-CoA + icosanoyl-CoA  (peroxisome)
   Genes: POT1

60. acyl-CoA oxidase (icosanoyl-CoA), EC 1.3.3.6
   oxygen + icosanoyl-CoA -> hydrogen peroxide + trans-icos-2-enoyl-CoA  (peroxisome)
   Genes: POX1

61. acetyl-CoA C-acyltransferase (docosanoyl-CoA), EC 2.3.1.16
   CoA + 3-oxotetracosanoyl-CoA -> acetyl-CoA + docosanoyl-CoA  (peroxisome)
   Genes: POT1

62. acyl-CoA oxidase (docosanoyl-CoA), EC 1.3.3.6
   oxygen + docosanoyl-CoA -> hydrogen peroxide + trans-docos-2-enoyl-CoA  (peroxisome)
   Genes: POX1

63. acetyl-CoA C-acyltransferase (cis-tetradec-7-enoyl-CoA), EC 2.3.1.16
   CoA + 3-oxo-cis-hexadec-9-enoyl-CoA -> acetyl-CoA + cis-tetradec-7-enoyl-CoA  (peroxisome)
   Genes: POT1

64. acyl-CoA oxidase (cis-tetradec-7-enoyl-CoA), EC 1.3.3.6
   oxygen + cis-tetradec-7-enoyl-CoA -> hydrogen peroxide + trans-2,cis-7-tetradecadienoyl-CoA  (peroxisome)
   Genes: POX1

65. acetyl-CoA C-acyltransferase (cis-dodec-5-enoyl-CoA), EC 2.3.1.16
   CoA + 3-oxo-cis-tetradec-7-enoyl-CoA -> acetyl-CoA + cis-dodec-5-enoyl-CoA  (peroxisome)
   Genes: POT1

66. acyl-CoA oxidase (cis-dodec-5-enoyl-CoA), EC 1.3.3.6
   oxygen + cis-dodec-5-enoyl-CoA -> hydrogen peroxide + trans-2,cis-5-dodecadienoyl-CoA  (peroxisome)
   Genes: POX1

67. delta3,delta2-enoyl-CoA isomerase (trans-2,cis-5-dodecadienoyl-CoA), EC 5.3.3.8
   trans-2,cis-5-dodecadienoyl-CoA -> trans-3,cis-5-dodecadienoyl-CoA  (peroxisome)
   Genes: ECI1

68. acetyl-CoA C-acyltransferase (cis-dec-3-enoyl-CoA), EC 2.3.1.16
   CoA + 3-oxo-cis-dodec-5-enoyl-CoA -> acetyl-CoA + cis-dec-3-enoyl-CoA  (peroxisome)
   Genes: POT1

69. delta3,delta2-enoyl-CoA isomerase (cis-dec-3-enoyl-CoA), EC 5.3.3.8
   cis-dec-3-enoyl-CoA -> trans-dec-2-enoyl-CoA  (peroxisome)
   Genes: ECI1

70. acetyl-CoA C-acyltransferase (cis-hexadec-7-enoyl-CoA), EC 2.3.1.16
   CoA + 3-oxo-cis-octadec-9-enoyl-CoA -> acetyl-CoA + cis-hexadec-7-enoyl-CoA  (peroxisome)
   Genes: POT1

71. acyl-CoA oxidase (cis-hexadec-7-enoyl-CoA), EC 1.3.3.6
   oxygen + cis-hexadec-7-enoyl-CoA -> hydrogen peroxide + trans-2,cis-7-hexadecadienoyl-CoA  (peroxisome)
   Genes: POX1

72. acetyl-CoA C-acyltransferase (cis-tetradec-5-enoyl-CoA), EC 2.3.1.16
   CoA + 3-oxo-cis-hexadec-7-enoyl-CoA -> acetyl-CoA + cis-tetradec-5-enoyl-CoA  (peroxisome)
   Genes: POT1

73. acyl-CoA oxidase (cis-tetradec-5-enoyl-CoA), EC 1.3.3.6
   oxygen + cis-tetradec-5-enoyl-CoA -> hydrogen peroxide + trans-2,cis-5-tetradecadienoyl-CoA  (peroxisome)
   Genes: POX1

74. delta3,delta2-enoyl-CoA isomerase (trans-2,cis-5-tetradecadienoyl-CoA), EC 5.3.3.8
   trans-2,cis-5-tetradecadienoyl-CoA -> trans-3,cis-5-tetradecadienoyl-CoA  (peroxisome)
   Genes: ECI1

75. acetyl-CoA C-acyltransferase (cis-dodec-3-enoyl-CoA), EC 2.3.1.16
   CoA + 3-oxo-cis-tetradec-5-enoyl-CoA -> acetyl-CoA + cis-dodec-3-enoyl-CoA  (peroxisome)
   Genes: POT1

76. delta3,delta2-enoyl-CoA isomerase (cis-dodec-3-enoyl-CoA), EC 5.3.3.8
   cis-dodec-3-enoyl-CoA -> trans-dodec-2-enoyl-CoA  (peroxisome)
   Genes: ECI1

77. 2,4-dienoyl-CoA reductase (trans-2,trans-4-dodecadienoyl-CoA), EC 1.3.1.34
   H+ + NADPH + trans-2,trans-4-dodecadienoyl-CoA -> NADP(+) + trans-dodec-3-enoyl-CoA  (peroxisome)
   Genes: SPS19

78. isocitrate dehydrogenase (NADP+), peroxisomal, EC 1.1.1.42
   isocitrate + NADP(+) -> 2-oxoglutarate + CO2 + NADPH  (peroxisome)
   Genes: IDP3

79. delta3,delta2-enoyl-CoA isomerase (trans-dodec-3-enoyl-CoA), EC 5.3.3.8
   trans-dodec-3-enoyl-CoA -> trans-dodec-2-enoyl-CoA  (peroxisome)
   Genes: ECI1

80. 2,4-dienoyl-CoA reductase (trans-2,trans-4-tetradecadienoyl-CoA), EC 1.3.1.34
   H+ + NADPH + trans-2,trans-4-tetradecadienoyl-CoA -> NADP(+) + trans-tetradec-3-enoyl-CoA  (peroxisome)
   Genes: SPS19

81. delta3,delta2-enoyl-CoA isomerase (trans-tetradec-3-enoyl-CoA), EC 5.3.3.8
   trans-tetradec-3-enoyl-CoA -> trans-tetradec-2-enoyl-CoA  (peroxisome)
   Genes: ECI1

82. fatty acyl-CoA transport via ABC system (C12:0)
   ATP [cytoplasm] + H2O [cytoplasm] + lauroyl-CoA [cytoplasm] -> ADP [cytoplasm] + H+ [cytoplasm] + lauroyl-CoA [peroxisome] + phosphate [cytoplasm]
   Genes: PXA2 and PXA1

83. fatty acyl-CoA transport via ABC system (C14:0)
   ATP [cytoplasm] + H2O [cytoplasm] + myristoyl-CoA [cytoplasm] -> ADP [cytoplasm] + H+ [cytoplasm] + myristoyl-CoA [peroxisome] + phosphate [cytoplasm]
   Genes: PXA2 and PXA1

84. fatty acyl-CoA transport via ABC system (C16:0)
   ATP [cytoplasm] + H2O [cytoplasm] + palmitoyl-CoA [cytoplasm] -> ADP [cytoplasm] + H+ [cytoplasm] + palmitoyl-CoA [peroxisome] + phosphate [cytoplasm]
   Genes: PXA2 and PXA1

85. fatty acyl-CoA transport via ABC system (C16:1)
   ATP [cytoplasm] + H2O [cytoplasm] + palmitoleoyl-CoA(4-) [cytoplasm] -> ADP [cytoplasm] + H+ [cytoplasm] + phosphate [cytoplasm] + palmitoleoyl-CoA(4-) [peroxisome]
   Genes: PXA2 and PXA1

86. fatty acyl-CoA transport via ABC system (C18:0)
   ATP [cytoplasm] + H2O [cytoplasm] + stearoyl-CoA [cytoplasm] -> ADP [cytoplasm] + H+ [cytoplasm] + phosphate [cytoplasm] + stearoyl-CoA [peroxisome]
   Genes: PXA2 and PXA1

87. fatty acyl-CoA transport via ABC system (C18:1)
   ATP [cytoplasm] + H2O [cytoplasm] + oleoyl-CoA [cytoplasm] -> ADP [cytoplasm] + H+ [cytoplasm] + oleoyl-CoA [peroxisome] + phosphate [cytoplasm]
   Genes: PXA2 and PXA1

88. fatty acyl-CoA transport via ABC system (C20:0)
   ATP [cytoplasm] + H2O [cytoplasm] + icosanoyl-CoA [cytoplasm] -> ADP [cytoplasm] + H+ [cytoplasm] + phosphate [cytoplasm] + icosanoyl-CoA [peroxisome]
   Genes: PXA2 and PXA1

89. fatty acyl-CoA transport via ABC system (C22:0)
   ATP [cytoplasm] + H2O [cytoplasm] + docosanoyl-CoA [cytoplasm] -> ADP [cytoplasm] + H+ [cytoplasm] + phosphate [cytoplasm] + docosanoyl-CoA [peroxisome]
   Genes: PXA2 and PXA1

90. fatty acyl-CoA transport via ABC system (C24:0)
   ATP [cytoplasm] + H2O [cytoplasm] + tetracosanoyl-CoA [cytoplasm] -> ADP [cytoplasm] + H+ [cytoplasm] + phosphate [cytoplasm] + tetracosanoyl-CoA [peroxisome]
   Genes: PXA2 and PXA1

91. fatty acyl-CoA transport via ABC system (C26:0)
   ATP [cytoplasm] + H2O [cytoplasm] + hexacosanoyl-CoA [cytoplasm] -> ADP [cytoplasm] + H+ [cytoplasm] + hexacosanoyl-CoA [peroxisome] + phosphate [cytoplasm]
   Genes: PXA2 and PXA1

92. acyl-CoA oxidase (hexacosanoyl-CoA), EC 1.3.3.6
   hexacosanoyl-CoA + oxygen -> hydrogen peroxide + trans-hexacos-2-enoyl-CoA  (peroxisome)
   Genes: POX1

Genes: POT1, POX1, AGX1, YAT1, YAT2, CAT2, CTT1, CTA1, FAA2, IDP2, IDP3, ERG12, NPY1, IDP1, FAA1, FAA4, FAA3, ECI1, SPS19, PXA2, PXA1